Fatty acid oxidation in Escherichia coli KTE40
Subsystem of AGORA2 Escherichia coli KTE40, a genome-scale metabolic model of Escherichia coli KTE40, version 2.01. It holds 21 reactions and 21 genes.

1. acetyl-CoA C-acyltransferase (butanoyl-CoA) (r), EC 2.3.1.16
   Acetyl-CoA + Butanoyl-CoA <-> 3-Oxohexanoyl-CoA + Coenzyme A  (cytosol)
   Genes: (WGA_RS01125 or WP_000531952.1 or WP_000438732.1 or WGA_RS17165 or WGA_RS01720) or (WP_000656030.1 or WP_000786547.1 or WGA_RS22000 or WGA_RS17165 or WGA_RS01720 or WGA_RS01125)

2. acetyl-CoA C-acyltransferase (hexanoyl-CoA) (r), EC 2.3.1.16
   Acetyl-CoA + Hexanoyl-CoA (n-C6:0CoA) <-> 3-Oxooctanoyl-CoA + Coenzyme A  (cytosol)
   Genes: WGA_RS17165 or WGA_RS01720 or WP_000438732.1 or WP_000531952.1 or WGA_RS01125

3. acetyl-CoA C-acyltransferase (octanoyl-CoA) (r), EC 2.3.1.16
   Acetyl-CoA + Octanoyl-CoA (n-C8:0CoA) <-> 3-Oxodecanoyl-CoA + Coenzyme A  (cytosol)
   Genes: WGA_RS17165 or WGA_RS01720 or WGA_RS01125 or WP_000531952.1 or WP_000438732.1

4. acetyl-CoA C-acyltransferase (decanoyl-CoA) (r), EC 2.3.1.16
   Acetyl-CoA + Decanoyl-CoA (n-C10:0CoA) <-> 3-Oxododecanoyl-CoA + Coenzyme A  (cytosol)
   Genes: WGA_RS01125 or WP_000531952.1 or WP_000438732.1 or WGA_RS01720 or WGA_RS17165

5. acetyl-CoA C-acyltransferase (dodecanoyl-CoA) (r), EC 2.3.1.16
   Acetyl-CoA + Dodecanoyl-CoA (n-C12:0CoA) <-> 3-Oxotetradecanoyl-CoA + Coenzyme A  (cytosol)
   Genes: WGA_RS17165 or WGA_RS01720 or WP_000438732.1 or WP_000531952.1 or WGA_RS01125

6. acetyl-CoA C-acyltransferase (tetradecanoyl-CoA) (r), EC 2.3.1.16
   Acetyl-CoA + Tetradecanoyl-CoA (n-C14:0CoA) <-> 3-oxopalmitoyl-CoA(4-) + Coenzyme A  (cytosol)
   Genes: WGA_RS01720 or WGA_RS17165 or WP_000438732.1 or WGA_RS01125 or WP_000531952.1

7. O-Acylcarnitine acylhydrolase
   Water + O-Acylcarnitine <-> R total + L-Carnitine + proton  (cytosol)
   Genes: WGA_RS09600 or WP_000815435.1

8. crotonobetainyl-CoA: carnitine CoA transferase, EC 2.8.3.21
   L-Carnitine + crotonobetainyl-CoA <-> L-Carnitinyl-CoA + crotonobetaine  (cytosol)
   Genes: WGA_RS14195

9. Butyrobetainyl-CoA conversion to crotonobetainyl-CoA
   gamma-butyrobetainyl-CoA + Nicotinamide adenine dinucleotide <-> crotonobetainyl-CoA + proton + Nicotinamide adenine dinucleotide - reduced  (cytosol)

10. Acylcoa Hydrolase, Cis, Cis-11, 14-Eicosadienoyl Coenzyme A
   cis,cis-11,14-eicosadienoyl-CoA + Water -> Coenzyme A + Cis,Cis-11,14-Eicosadienoic Acid + proton  (cytosol)
   Genes: WGA_RS02065 or WGA_RS11385

11. (13Z,16Z)-Docosadi-13,16-enoyl-CoA hydrolase
   (13Z,16Z)-Docosadi-13,16-enoyl-CoA + Water <-> Coenzyme A + 13,16-Docosadienoic acid + 2 proton  (cytosol)
   Genes: WGA_RS11385 or WGA_RS02065

12. fatty-acyl-ACP hydrolase, EC 3.1.2.21
   Water + Octanoyl-ACP (n-C8:0ACP) -> acyl carrier protein + proton + octanoate (n-C8:0)  (cytosol)
   Genes: WGA_RS02065 or WGA_RS11385

13. Acetyl Coenzyme A Acp Transacylase, EC 2.3.1.38
   acyl carrier protein + Acetyl-CoA <-> Acetyl-ACP + Coenzyme A  (cytosol)
   Genes: WGA_RS07625 and WGA_RS07605

14. fatty-acyl-ACP hydrolase
   Decanoyl-ACP (n-C10:0ACP) + Water <-> acyl carrier protein + caprate + proton  (cytosol)
   Genes: WGA_RS11385 or WGA_RS02065

15. Malonyl Coenzyme A-Acp Transacylase, EC 2.3.1.85
   acyl carrier protein + Malonyl-CoA <-> Coenzyme A + Malonyl-[acyl-carrier protein]  (cytosol)
   Genes: WGA_RS07620

16. (3S)-3-Hydroxyacyl-CoA:NAD+ oxidoreductase
   (S)-3-Hydroxyacyl-CoA + Nicotinamide adenine dinucleotide <-> 3-Oxoacyl-CoA + proton + Nicotinamide adenine dinucleotide - reduced  (cytosol)
   Genes: WGA_RS01130 or WGA_RS17160

17. Palmitoyl Coenzyme A Hydrolase, EC 3.1.2.2
   clupanodonyl CoA + Water -> clupanodonic acid + Coenzyme A + proton  (cytosol)
   Genes: WGA_RS11385 or WGA_RS02065

18. Palmitoyl Coenzyme A Hydrolase, EC 3.1.2.2
   11Z,14Z,17Z-Eicosatrienoyl Coenzyme A + Water -> 11,14,17-Eicosatrienoic acid + Coenzyme A + proton  (cytosol)
   Genes: WGA_RS11385 or WGA_RS02065

19. Palmitoyl Coenzyme A Hydrolase, EC 3.1.2.2
   adrenyl coenzyme A + Water -> adrenic acid + Coenzyme A + proton  (cytosol)
   Genes: WGA_RS11385 or WGA_RS02065

20. Palmitoyl-CoA:retinol O-acyltransferase
   O2 + Palmitoyl-CoA (n-C16:0CoA) + All-trans-Retinol -> Retinyl Palmitate + Coenzyme A + Water  (cytosol)
   Genes: WP_000086722.1 or WGA_RS01350

21. (5-Glutamyl)-Peptide:Amino-Acid 5-Glutamyltransferase Arachidonic Acid Metabolism, EC 3.4.19.14
   Water + leukotriene C4(2-) <-> L-glutamate + Leukotriene D4  (cytosol)
   Genes: WP_000513775.1

Genes: WGA_RS01125, WP_000531952.1, WP_000438732.1, WGA_RS17165, WGA_RS01720, WP_000656030.1, WP_000786547.1, WGA_RS22000, WGA_RS09600, WP_000815435.1, WGA_RS07625, WGA_RS07605, WGA_RS02065, WGA_RS11385, WGA_RS14195, WGA_RS01130, WGA_RS17160, WGA_RS07620, WP_000086722.1, WGA_RS01350, WP_000513775.1